One subsystem of BiGGr 42897_88, a genome-scale metabolic model of Shigella flexneri 2a (genome 42897.88): 268 reactions and 9 genes (part 2 of 2).
The model file names no subsystems; reactions are grouped by the subsystem or pathway that their identifiers have in BiGG, VMH, KEGG or MetaCyc, so a group may be only a fragment of its pathway.

135. N-Acetyl-D-glucosamine transport via diffusion (extracellular to periplasm)
   N-acetyl-D-glucosamine [extracellular space] <=> N-acetyl-D-glucosamine [periplasm]
   Genes: KCNLKOCK_03057 or KCNLKOCK_02357 or KCNLKOCK_01313 or KCNLKOCK_00754

136. L-methionine transport via diffusion (extracellular to periplasm)
   L-methionine [extracellular space] <=> L-methionine [periplasm]
   Genes: KCNLKOCK_03057 or KCNLKOCK_02357 or KCNLKOCK_01313 or KCNLKOCK_00754

137. mannitol transport via diffusion (extracellular to periplasm)
   D-mannitol [extracellular space] <=> D-mannitol [periplasm]
   Genes: KCNLKOCK_01313 or KCNLKOCK_00754 or KCNLKOCK_03057 or KCNLKOCK_02357

138. glucose 6-phosphate transport via diffusion (extracellular to periplasm)
   D-glucopyranose 6-phosphate(2-) [extracellular space] <=> D-glucopyranose 6-phosphate(2-) [periplasm]
   Genes: KCNLKOCK_03057 or KCNLKOCK_02357 or KCNLKOCK_01313 or KCNLKOCK_00754

139. sodium transport via diffusion (extracellular to periplasm)
   sodium(1+) [extracellular space] <=> sodium(1+) [periplasm]
   Genes: KCNLKOCK_03057 or KCNLKOCK_02357 or KCNLKOCK_01313 or KCNLKOCK_00754

140. molybdate transport via diffusion (extracellular to periplasm)
   molybdate [extracellular space] <=> molybdate [periplasm]
   Genes: KCNLKOCK_03057 or KCNLKOCK_02357 or KCNLKOCK_01313 or KCNLKOCK_00754

141. nickel transport via diffusion (extracellular to periplasm)
   nickel(2+) [extracellular space] <=> nickel(2+) [periplasm]
   Genes: KCNLKOCK_03057 or KCNLKOCK_02357 or KCNLKOCK_01313 or KCNLKOCK_00754

142. Nicotinic acid transport via diffusion (extracellular to periplasm)
   nicotinate [extracellular space] <=> nicotinate [periplasm]
   Genes: KCNLKOCK_03057 or KCNLKOCK_02357 or KCNLKOCK_01313 or KCNLKOCK_00754

143. ammonia transport via diffusion (extracellular to periplasm)
   ammonium [extracellular space] <=> ammonium [periplasm]
   Genes: KCNLKOCK_01313 or KCNLKOCK_00754 or KCNLKOCK_03057 or KCNLKOCK_02357

144. hydrogen peroxide transport via diffusion (external)
   hydrogen peroxide [extracellular space] <=> hydrogen peroxide [periplasm]
   Genes: KCNLKOCK_03057 or KCNLKOCK_02357 or KCNLKOCK_01313 or KCNLKOCK_00754

145. adenine transport via diffusion (extracellular to periplasm)
   adenine [extracellular space] <=> adenine [periplasm]
   Genes: KCNLKOCK_03057 or KCNLKOCK_02357 or KCNLKOCK_01313 or KCNLKOCK_00754

146. arsenite transport via diffusion (extracellular to periplasm)
   arsenite(3-) [extracellular space] <=> arsenite(3-) [periplasm]
   Genes: KCNLKOCK_03057 or KCNLKOCK_02357 or KCNLKOCK_01313 or KCNLKOCK_00754

147. agmatine transport via diffusion (extracellular to periplasm)
   agmatinium(2+) [extracellular space] <=> agmatinium(2+) [periplasm]
   Genes: KCNLKOCK_03057 or KCNLKOCK_02357 or KCNLKOCK_01313 or KCNLKOCK_00754

148. L-alanine transport via diffusion (extracellular to periplasm)
   L-alanine [extracellular space] <=> L-alanine [periplasm]
   Genes: KCNLKOCK_03057 or KCNLKOCK_01313 or KCNLKOCK_00754 or KCNLKOCK_02357

149. beta-alanine transport via diffusion (extracellular to periplasm)
   beta-alanine [extracellular space] <=> beta-alanine [periplasm]
   Genes: KCNLKOCK_03057 or KCNLKOCK_02357 or KCNLKOCK_01313 or KCNLKOCK_00754

150. D-Alanine transport via diffusion (extracellular to periplasm)
   D-alanine [extracellular space] <=> D-alanine [periplasm]
   Genes: KCNLKOCK_03057 or KCNLKOCK_02357 or KCNLKOCK_01313 or KCNLKOCK_00754

151. 2-O-alpha-mannosyl-D-glycerate transport via diffusion (extracellular to periplasm)
   2-(alpha-D-mannosyl)-D-glycerate [extracellular space] <=> 2-(alpha-D-mannosyl)-D-glycerate [periplasm]
   Genes: KCNLKOCK_03057 or KCNLKOCK_02357 or KCNLKOCK_01313 or KCNLKOCK_00754

152. AMP transport via diffusion (extracellular to periplasm)
   adenosine 5'-monophosphate(2-) [extracellular space] <=> adenosine 5'-monophosphate(2-) [periplasm]
   Genes: KCNLKOCK_00754 or KCNLKOCK_03057 or KCNLKOCK_02357 or KCNLKOCK_01313

153. D-fructuronate transport via diffusion (extracellular)
   D-fructofuranuronate [extracellular space] <=> D-fructofuranuronate [periplasm]
   Genes: KCNLKOCK_03057 or KCNLKOCK_02357 or KCNLKOCK_01313 or KCNLKOCK_00754

154. L-arabinose transport via diffusion (extracellular to periplasm)
   aldehydo-L-arabinose [extracellular space] <=> aldehydo-L-arabinose [periplasm]
   Genes: KCNLKOCK_03057 or KCNLKOCK_02357 or KCNLKOCK_01313 or KCNLKOCK_00754

155. L-arginine transport via diffusion (extracellular to periplasm)
   L-argininium(1+) [extracellular space] <=> L-argininium(1+) [periplasm]
   Genes: KCNLKOCK_03057 or KCNLKOCK_02357 or KCNLKOCK_01313 or KCNLKOCK_00754

156. L-ascorbate transport via diffusion (extracellular to periplasm)
   L-ascorbic acid [extracellular space] <=> L-ascorbic acid [periplasm]
   Genes: KCNLKOCK_03057 or KCNLKOCK_02357 or KCNLKOCK_01313 or KCNLKOCK_00754

157. D-glycerate transport via diffusion (extracellular to periplasm)
   D-glycerate [extracellular space] <=> D-glycerate [periplasm]
   Genes: KCNLKOCK_03057 or KCNLKOCK_02357 or KCNLKOCK_01313 or KCNLKOCK_00754

158. Butyrate transport via diffusion (extracellular to periplasm)
   butyrate [extracellular space] <=> butyrate [periplasm]
   Genes: KCNLKOCK_03057 or KCNLKOCK_02357 or KCNLKOCK_01313 or KCNLKOCK_00754

159. choline transport via diffusion (extracellular to periplasm)
   choline [extracellular space] <=> choline [periplasm]
   Genes: KCNLKOCK_03057 or KCNLKOCK_02357 or KCNLKOCK_01313 or KCNLKOCK_00754

160. S-methyl-L-methionine transport via diffusion (extracellular to periplasm)
   S-methyl-L-methionine [extracellular space] <=> S-methyl-L-methionine [periplasm]
   Genes: KCNLKOCK_03057 or KCNLKOCK_02357 or KCNLKOCK_01313 or KCNLKOCK_00754

161. iron (III) transport via diffusion (extracellular to periplasm)
   iron(3+) [extracellular space] <=> iron(3+) [periplasm]
   Genes: KCNLKOCK_03057 or KCNLKOCK_02357 or KCNLKOCK_01313 or KCNLKOCK_00754

162. magnesium (Mg+2) transport via diffusion (extracellular to periplasm)
   magnesium(2+) [extracellular space] <=> magnesium(2+) [periplasm]
   Genes: KCNLKOCK_03057 or KCNLKOCK_02357 or KCNLKOCK_01313 or KCNLKOCK_00754

163. zinc (Zn+2) transport via diffusion (extracellular to periplasm)
   zinc(2+) [extracellular space] <=> zinc(2+) [periplasm]
   Genes: KCNLKOCK_03057 or KCNLKOCK_02357 or KCNLKOCK_01313 or KCNLKOCK_00754

164. cadmium (Cd+2) transport via diffusion (extracellular to periplasm)
   cadmium(2+) [extracellular space] <=> cadmium(2+) [periplasm]
   Genes: KCNLKOCK_03057 or KCNLKOCK_02357 or KCNLKOCK_01313 or KCNLKOCK_00754

165. CO2 transport via diffusion (extracellular to periplasm)
   carbon dioxide [extracellular space] <=> carbon dioxide [periplasm]
   Genes: KCNLKOCK_03057 or KCNLKOCK_02357 or KCNLKOCK_01313 or KCNLKOCK_00754

166. L-carnitine transport via diffusion (extracellular to periplasm)
   (R)-carnitine [extracellular space] <=> (R)-carnitine [periplasm]
   Genes: KCNLKOCK_03057 or KCNLKOCK_02357 or KCNLKOCK_01313 or KCNLKOCK_00754

167. cobalt (Co+2) transport via diffusion (extracellular to periplasm)
   cobalt(2+) [extracellular space] <=> cobalt(2+) [periplasm]
   Genes: KCNLKOCK_03057 or KCNLKOCK_02357 or KCNLKOCK_01313 or KCNLKOCK_00754

168. deoxyinosine transport via diffusion (extracellular to periplasm)
   2'-deoxyinosine [extracellular space] <=> 2'-deoxyinosine [periplasm]
   Genes: KCNLKOCK_03057 or KCNLKOCK_02357 or KCNLKOCK_01313 or KCNLKOCK_00754

169. dIMP transport via diffusion (extracellular to periplasm)
   2'-deoxyinosine 5'-phosphate(2-) [extracellular space] <=> 2'-deoxyinosine 5'-phosphate(2-) [periplasm]
   Genes: KCNLKOCK_03057 or KCNLKOCK_02357 or KCNLKOCK_01313 or KCNLKOCK_00754

170. Dimethyl sulfide transport via diffusion (extracellular to periplasm)
   dimethyl sulfide [extracellular space] <=> dimethyl sulfide [periplasm]
   Genes: KCNLKOCK_03057 or KCNLKOCK_02357 or KCNLKOCK_01313 or KCNLKOCK_00754

171. cytosine transport via diffusion (extracellular to periplasm)
   cytosine [extracellular space] <=> cytosine [periplasm]
   Genes: KCNLKOCK_03057 or KCNLKOCK_02357 or KCNLKOCK_01313 or KCNLKOCK_00754

172. Cyanate transport via diffusion (extracellular to periplasm)
   cyanate [extracellular space] <=> cyanate [periplasm]
   Genes: KCNLKOCK_00754 or KCNLKOCK_03057 or KCNLKOCK_02357 or KCNLKOCK_01313

173. mercury (Hg+2) transport via diffusion (extracellular to periplasm)
   mercury(2+) [extracellular space] <=> mercury(2+) [periplasm]
   Genes: KCNLKOCK_03057 or KCNLKOCK_02357 or KCNLKOCK_01313 or KCNLKOCK_00754

174. xanthosine transport via diffusion (extracellular to periplasm)
   xanthosine [extracellular space] <=> xanthosine [periplasm]
   Genes: KCNLKOCK_03057 or KCNLKOCK_02357 or KCNLKOCK_01313 or KCNLKOCK_00754

175. L-cysteine transport via diffusion (extracellular to periplasm)
   L-cysteine zwitterion [extracellular space] <=> L-cysteine zwitterion [periplasm]
   Genes: KCNLKOCK_03057 or KCNLKOCK_02357 or KCNLKOCK_01313 or KCNLKOCK_00754

176. cytidine transport via diffusion (extracellular to periplasm)
   cytidine [extracellular space] <=> cytidine [periplasm]
   Genes: KCNLKOCK_03057 or KCNLKOCK_02357 or KCNLKOCK_01313 or KCNLKOCK_00754

177. Dihydroxyacetone transport via diffusion (extracellular to periplasm)
   dihydroxyacetone [extracellular space] <=> dihydroxyacetone [periplasm]
   Genes: KCNLKOCK_03057 or KCNLKOCK_02357 or KCNLKOCK_01313 or KCNLKOCK_00754

178. ethanol transport via diffusion (extracellular to periplasm)
   ethanol [extracellular space] <=> ethanol [periplasm]
   Genes: KCNLKOCK_03057 or KCNLKOCK_02357 or KCNLKOCK_01313 or KCNLKOCK_00754

179. Decanoate transport via diffusion (extracellular to periplasm)
   decanoate [extracellular space] <=> decanoate [periplasm]
   Genes: KCNLKOCK_03057 or KCNLKOCK_02357 or KCNLKOCK_01313 or KCNLKOCK_00754

180. acetoacetate transport via diffusion (extracellular to periplasm)
   acetoacetate [extracellular space] <=> acetoacetate [periplasm]
   Genes: KCNLKOCK_03057 or KCNLKOCK_02357 or KCNLKOCK_01313 or KCNLKOCK_00754

181. deoxyguanosine transport via diffusion (extracellular to periplasm)
   2'-deoxyguanosine [extracellular space] <=> 2'-deoxyguanosine [periplasm]
   Genes: KCNLKOCK_03057 or KCNLKOCK_02357 or KCNLKOCK_01313 or KCNLKOCK_00754

182. h2s transport via diffusion (extracellular to periplasm)
   hydrogen sulfide [extracellular space] <=> hydrogen sulfide [periplasm]
   Genes: KCNLKOCK_01313 or KCNLKOCK_00754 or KCNLKOCK_03057 or KCNLKOCK_02357

183. tyramine transport via diffusion (extracellular to periplasm)
   tyraminium [extracellular space] <=> tyraminium [periplasm]
   Genes: KCNLKOCK_03057 or KCNLKOCK_02357 or KCNLKOCK_01313 or KCNLKOCK_00754

184. CMP transport via diffusion (extracellular to periplasm)
   cytidine 5'-monophosphate(2-) [extracellular space] <=> cytidine 5'-monophosphate(2-) [periplasm]
   Genes: KCNLKOCK_03057 or KCNLKOCK_02357 or KCNLKOCK_01313 or KCNLKOCK_00754

185. dUMP transport via diffusion (extracellular to periplasm)
   dUMP(2-) [extracellular space] <=> dUMP(2-) [periplasm]
   Genes: KCNLKOCK_03057 or KCNLKOCK_02357 or KCNLKOCK_01313 or KCNLKOCK_00754

186. XMP transport via diffusion (extracellular to periplasm)
   5'-xanthylate(2-) [extracellular space] <=> 5'-xanthylate(2-) [periplasm]
   Genes: KCNLKOCK_03057 or KCNLKOCK_02357 or KCNLKOCK_01313 or KCNLKOCK_00754

187. formaldehyde transport via diffusion (extracellular to periplasm)
   formaldehyde [extracellular space] <=> formaldehyde [periplasm]
   Genes: KCNLKOCK_03057 or KCNLKOCK_02357 or KCNLKOCK_01313 or KCNLKOCK_00754

188. copper (Cu+2) transport via diffusion (extracellular to periplasm)
   copper(2+) [extracellular space] <=> copper(2+) [periplasm]
   Genes: KCNLKOCK_01313 or KCNLKOCK_00754 or KCNLKOCK_03057 or KCNLKOCK_02357

189. chloride (Cl-1) transport via diffusion (extracellular to periplasm)
   chloride [extracellular space] <=> chloride [periplasm]
   Genes: KCNLKOCK_03057 or KCNLKOCK_02357 or KCNLKOCK_01313 or KCNLKOCK_00754

190. D-cysteine transport via diffusion (extracellular to periplasm)
   D-cysteine zwitterion [extracellular space] <=> D-cysteine zwitterion [periplasm]
   Genes: KCNLKOCK_03057 or KCNLKOCK_02357 or KCNLKOCK_01313 or KCNLKOCK_00754

191. GMP transport via diffusion (extracellular to periplasm)
   guanosine 5'-monophosphate(2-) [extracellular space] <=> guanosine 5'-monophosphate(2-) [periplasm]
   Genes: KCNLKOCK_00754 or KCNLKOCK_03057 or KCNLKOCK_02357 or KCNLKOCK_01313

192. IMP transport via diffusion (extracellular to periplasm)
   IMP(2-) [extracellular space] <=> IMP(2-) [periplasm]
   Genes: KCNLKOCK_03057 or KCNLKOCK_02357 or KCNLKOCK_01313 or KCNLKOCK_00754

193. glycero-3-phospho-1-inositol transport via diffusion (extracellular to periplasm)
   1-(sn-glycero-3-O-phosphonato)-1D-myo-inositol [extracellular space] <=> 1-(sn-glycero-3-O-phosphonato)-1D-myo-inositol [periplasm]
   Genes: KCNLKOCK_03057 or KCNLKOCK_02357 or KCNLKOCK_01313 or KCNLKOCK_00754

194. glycerophoglycerol transport via diffusion (extracellular to periplasm)
   sn-glycero-3-phosphoglycerol(1-) [extracellular space] <=> sn-glycero-3-phosphoglycerol(1-) [periplasm]
   Genes: KCNLKOCK_03057 or KCNLKOCK_02357 or KCNLKOCK_01313 or KCNLKOCK_00754

195. glycero-3-phosphoethanolamine transport via diffusion (extracellular to periplasm)
   glycerophosphatidylethanolamine [extracellular space] <=> glycerophosphatidylethanolamine [periplasm]
   Genes: KCNLKOCK_02357 or KCNLKOCK_01313 or KCNLKOCK_00754 or KCNLKOCK_03057

196. glycero-3-phosphocholine transport via diffusion (extracellular to periplasm)
   choline alfoscerate [extracellular space] <=> choline alfoscerate [periplasm]
   Genes: KCNLKOCK_03057 or KCNLKOCK_02357 or KCNLKOCK_01313 or KCNLKOCK_00754

197. UMP transport via diffusion (extracellular to periplasm)
   uridine 5'-monophosphate(2-) [extracellular space] <=> uridine 5'-monophosphate(2-) [periplasm]
   Genes: KCNLKOCK_02357 or KCNLKOCK_01313 or KCNLKOCK_00754 or KCNLKOCK_03057

198. D-glucose 1-phosphate transport via diffusion
   D-glucopyranose 1-phosphate(2-) [extracellular space] <=> D-glucopyranose 1-phosphate(2-) [periplasm]
   Genes: KCNLKOCK_03057 or KCNLKOCK_02357 or KCNLKOCK_01313 or KCNLKOCK_00754

199. shikimate transport via diffusion (extracellular to periplasm)
   shikimate [extracellular space] <=> shikimate [periplasm]
   Genes: KCNLKOCK_03057 or KCNLKOCK_02357 or KCNLKOCK_01313 or KCNLKOCK_00754

200. Manganese (Mn+2) transport via diffusion (extracellular to periplasm)
   manganese(2+) [extracellular space] <=> manganese(2+) [periplasm]
   Genes: KCNLKOCK_03057 or KCNLKOCK_02357 or KCNLKOCK_01313 or KCNLKOCK_00754

201. D-galactose 1-phosphate transport via diffusion (extracellular to periplasm)
   alpha-D-galactose 1-phosphate(2-) [extracellular space] <=> alpha-D-galactose 1-phosphate(2-) [periplasm]
   Genes: KCNLKOCK_03057 or KCNLKOCK_02357 or KCNLKOCK_01313 or KCNLKOCK_00754

202. superoxide anion transport via diffusion (extracellular to periplasm)
   superoxide [extracellular space] <=> superoxide [periplasm]
   Genes: KCNLKOCK_01313 or KCNLKOCK_00754 or KCNLKOCK_03057 or KCNLKOCK_02357

203. L-homoserine transport via diffusion (extracellular to periplasm)
   L-homoserine [extracellular space] <=> L-homoserine [periplasm]
   Genes: KCNLKOCK_03057 or KCNLKOCK_02357 or KCNLKOCK_01313 or KCNLKOCK_00754

204. SO2 transport via diffusion (extracellular to periplasm)
   sulfur dioxide [extracellular space] <=> sulfur dioxide [periplasm]
   Genes: KCNLKOCK_03057 or KCNLKOCK_02357 or KCNLKOCK_01313 or KCNLKOCK_00754

205. dAMP transport via diffusion (extracellular to periplasm)
   2'-deoxyadenosine 5'-monophosphate(2-) [extracellular space] <=> 2'-deoxyadenosine 5'-monophosphate(2-) [periplasm]
   Genes: KCNLKOCK_03057 or KCNLKOCK_02357 or KCNLKOCK_01313 or KCNLKOCK_00754

206. dCMP transport via diffusion (extracellular to periplasm)
   2'-deoxycytosine 5'-monophosphate(2-) [extracellular space] <=> 2'-deoxycytosine 5'-monophosphate(2-) [periplasm]
   Genes: KCNLKOCK_03057 or KCNLKOCK_02357 or KCNLKOCK_01313 or KCNLKOCK_00754

207. dGMP transport via diffusion (extracellular to periplasm)
   2'-deoxyguanosine 5'-monophosphate(2-) [extracellular space] <=> 2'-deoxyguanosine 5'-monophosphate(2-) [periplasm]
   Genes: KCNLKOCK_03057 or KCNLKOCK_02357 or KCNLKOCK_01313 or KCNLKOCK_00754

208. dTMP transport via diffusion (extracellular to periplasm)
   dTMP(2-) [extracellular space] <=> dTMP(2-) [periplasm]
   Genes: KCNLKOCK_03057 or KCNLKOCK_02357 or KCNLKOCK_01313 or KCNLKOCK_00754

209. O-Acetyl-L-serine transport via diffusion (extracellular to periplasm)
   O-acetyl-L-serine [extracellular space] <=> O-acetyl-L-serine [periplasm]
   Genes: KCNLKOCK_01313 or KCNLKOCK_00754 or KCNLKOCK_03057 or KCNLKOCK_02357

210. D-alanyl-D-alanine (DalaDala) transport via diffusion (extracellular to periplasm)
   D-alanyl-D-alanine zwitterion [extracellular space] <=> D-alanyl-D-alanine zwitterion [periplasm]
   Genes: KCNLKOCK_03057 or KCNLKOCK_02357 or KCNLKOCK_01313 or KCNLKOCK_00754

211. Malate transport via diffusion (extracellular to periplasm)
   (S)-malate(2-) [extracellular space] <=> (S)-malate(2-) [periplasm]
   Genes: KCNLKOCK_03057 or KCNLKOCK_02357 or KCNLKOCK_01313 or KCNLKOCK_00754

212. nitrate transport via diffusion (extracellular to periplasm)
   nitrate [extracellular space] <=> nitrate [periplasm]
   Genes: KCNLKOCK_01313 or KCNLKOCK_03057 or KCNLKOCK_02357 or KCNLKOCK_00754

213. ribose transport via diffusion (extracellular to periplasm)
   D-ribofuranose [extracellular space] <=> D-ribofuranose [periplasm]
   Genes: KCNLKOCK_03057 or KCNLKOCK_02357 or KCNLKOCK_01313 or KCNLKOCK_00754

214. Thiamine transport via diffusion (extracellular to periplasm)
   thiamine(1+) [extracellular space] <=> thiamine(1+) [periplasm]
   Genes: KCNLKOCK_03057 or KCNLKOCK_02357 or KCNLKOCK_01313 or KCNLKOCK_00754

215. L-xylulose transport via diffusion (extracellular to periplasm)
   L-xylulose [extracellular space] <=> L-xylulose [periplasm]
   Genes: KCNLKOCK_03057 or KCNLKOCK_02357 or KCNLKOCK_01313 or KCNLKOCK_00754

216. Allose transport via diffusion (extracellular to periplasm)
   aldehydo-D-allose [extracellular space] <=> aldehydo-D-allose [periplasm]
   Genes: KCNLKOCK_02357 or KCNLKOCK_03057 or KCNLKOCK_01313 or KCNLKOCK_00754

217. dihydroxyphenylacetaldehyde transport via diffusion (extracellular to periplasm)
   3,4-dihydroxyphenylacetaldehyde [extracellular space] <=> 3,4-dihydroxyphenylacetaldehyde [periplasm]
   Genes: KCNLKOCK_03057 or KCNLKOCK_02357 or KCNLKOCK_01313 or KCNLKOCK_00754

218. L-proline transport via diffusion (extracellular to periplasm)
   L-proline [extracellular space] <=> L-proline [periplasm]
   Genes: KCNLKOCK_01313 or KCNLKOCK_00754 or KCNLKOCK_03057 or KCNLKOCK_02357

219. guanosine transport via diffusion (extracellular to periplasm)
   guanosine [extracellular space] <=> guanosine [periplasm]
   Genes: KCNLKOCK_03057 or KCNLKOCK_02357 or KCNLKOCK_01313 or KCNLKOCK_00754

220. D-sorbitol transport via diffusion (extracellular to periplasm)
   D-glucitol [extracellular space] <=> D-glucitol [periplasm]
   Genes: KCNLKOCK_03057 or KCNLKOCK_02357 or KCNLKOCK_01313 or KCNLKOCK_00754

221. formate transport via diffusion (extracellular to periplasm)
   formate [extracellular space] <=> formate [periplasm]
   Genes: KCNLKOCK_03057 or KCNLKOCK_02357 or KCNLKOCK_01313 or KCNLKOCK_00754

222. alpha-ketoglutarate transport via diffusion (extracellular to periplasm)
   2-oxoglutarate(2-) [extracellular space] <=> 2-oxoglutarate(2-) [periplasm]
   Genes: KCNLKOCK_03057 or KCNLKOCK_02357 or KCNLKOCK_01313 or KCNLKOCK_00754

223. allantoin transport via diffusion (extracellular to periplasm)
   1-(5-hydroxy-2-oxo-2,3-dihydroimidazol-4-yl)urea [extracellular space] <=> 1-(5-hydroxy-2-oxo-2,3-dihydroimidazol-4-yl)urea [periplasm]
   Genes: KCNLKOCK_03057 or KCNLKOCK_02357 or KCNLKOCK_01313 or KCNLKOCK_00754

224. L-asparagine transport via diffusion (extracellular to periplasm)
   L-asparagine [extracellular space] <=> L-asparagine [periplasm]
   Genes: KCNLKOCK_03057 or KCNLKOCK_02357 or KCNLKOCK_01313 or KCNLKOCK_00754

225. propanal transport via diffusion (extracellular to periplasm)
   propanal [extracellular space] <=> propanal [periplasm]
   Genes: KCNLKOCK_03057 or KCNLKOCK_02357 or KCNLKOCK_01313 or KCNLKOCK_00754

226. calcium (Ca+2) transport via diffusion (extracellular to periplasm), EC 3.6.3.8
   calcium(2+) [extracellular space] <=> calcium(2+) [periplasm]
   Genes: KCNLKOCK_03057 or KCNLKOCK_02357 or KCNLKOCK_01313 or KCNLKOCK_00754

227. copper (Cu+1) transport via diffusion (extracellular to periplasm)
   copper(1+) [extracellular space] <=> copper(1+) [periplasm]
   Genes: KCNLKOCK_03057 or KCNLKOCK_02357 or KCNLKOCK_01313 or KCNLKOCK_00754

228. (R)-Propane-1,2-diol transport via diffusion (extracellular to periplasm)
   (R)-propane-1,2-diol [extracellular space] <=> (R)-propane-1,2-diol [periplasm]
   Genes: KCNLKOCK_03057 or KCNLKOCK_02357 or KCNLKOCK_01313 or KCNLKOCK_00754

229. L-Prolinylglycine transport via diffusion (extracellular to periplasm)
   L-prolinylglycine zwitterion [extracellular space] <=> L-prolinylglycine zwitterion [periplasm]
   Genes: KCNLKOCK_03057 or KCNLKOCK_02357 or KCNLKOCK_01313 or KCNLKOCK_00754

230. fructose 6-phosphate transport via diffusion (extracellular to periplasm)
   beta-D-fructofuranose 6-phosphate(2-) [extracellular space] <=> beta-D-fructofuranose 6-phosphate(2-) [periplasm]
   Genes: KCNLKOCK_03057 or KCNLKOCK_02357 or KCNLKOCK_01313 or KCNLKOCK_00754

231. D-glucosamine 6-phosphate transport via diffusion (extracellular to periplasm)
   alpha-D-glucosamine 6-phosphate(1-) [extracellular space] <=> alpha-D-glucosamine 6-phosphate(1-) [periplasm]
   Genes: KCNLKOCK_03057 or KCNLKOCK_02357 or KCNLKOCK_01313 or KCNLKOCK_00754

232. L-Cysteinylglycine transport via diffusion (extracellular to periplasm)
   L-cysteinylglycine zwitterion [extracellular space] <=> L-cysteinylglycine zwitterion [periplasm]
   Genes: KCNLKOCK_03057 or KCNLKOCK_02357 or KCNLKOCK_01313 or KCNLKOCK_00754

233. glutathione (ox) transport via diffusion (extracellular to periplasm)
   glutathione disulfide(2-) [extracellular space] <=> glutathione disulfide(2-) [periplasm]
   Genes: KCNLKOCK_03057 or KCNLKOCK_02357 or KCNLKOCK_01313 or KCNLKOCK_00754

234. glutathione transport via diffusion (extracellular to periplasm)
   glutathionate(1-) [extracellular space] <=> glutathionate(1-) [periplasm]
   Genes: KCNLKOCK_03057 or KCNLKOCK_02357 or KCNLKOCK_01313 or KCNLKOCK_00754

235. L-galactonate transport via diffusion (extracellular to periplasm)
   L-galactonate [extracellular space] <=> L-galactonate [periplasm]
   Genes: KCNLKOCK_00754 or KCNLKOCK_01313 or KCNLKOCK_02357 or KCNLKOCK_03057

236. D-Malate transport via diffusion (extracellular to periplasm)
   (R)-malate(2-) [extracellular space] <=> (R)-malate(2-) [periplasm]
   Genes: KCNLKOCK_01313 or KCNLKOCK_00754 or KCNLKOCK_03057 or KCNLKOCK_02357

237. Orotate transport via diffusion (extracellular to periplasm)
   orotate [extracellular space] <=> orotate [periplasm]
   Genes: KCNLKOCK_01313 or KCNLKOCK_02357 or KCNLKOCK_00754 or KCNLKOCK_03057

238. 5-Dehydro-D-gluconate transport via diffusion (extracellular to periplasm)
   5-dehydro-D-gluconate [extracellular space] <=> 5-dehydro-D-gluconate [periplasm]
   Genes: KCNLKOCK_01313 or KCNLKOCK_03057 or KCNLKOCK_02357 or KCNLKOCK_00754

239. tungstate transport via diffusion (extracellular to periplasm)
   tungstate [extracellular space] <=> tungstate [periplasm]
   Genes: KCNLKOCK_02357 or KCNLKOCK_00754 or KCNLKOCK_01313 or KCNLKOCK_03057

240. 5-Methylthio-D-ribose transport via proton diffusion (extracellular to periplasm)
   S-methyl-5-thio-D-ribofuranose [extracellular space] <=> S-methyl-5-thio-D-ribofuranose [periplasm]
   Genes: KCNLKOCK_01313 or KCNLKOCK_02357 or KCNLKOCK_00754 or KCNLKOCK_03057

241. propionate transport via diffusion
   propionate [extracellular space] <=> propionate [periplasm]
   Genes: KCNLKOCK_03057 or KCNLKOCK_01313 or KCNLKOCK_02357 or KCNLKOCK_00754

242. psicoselysine transporter via diffusion (extracellular)
   psicosyllysine(1+) [extracellular space] <=> psicosyllysine(1+) [periplasm]
   Genes: KCNLKOCK_02357 or KCNLKOCK_00754 or KCNLKOCK_01313 or KCNLKOCK_03057

243. thymine transport via diffusion (extracellular to periplasm)
   thymine [extracellular space] <=> thymine [periplasm]
   Genes: KCNLKOCK_03057 or KCNLKOCK_01313 or KCNLKOCK_00754 or KCNLKOCK_02357

244. L-alanyl-D-glutamate transport via diffusion (extracellular to periplasm)
   L-alanyl-D-glutamate(1-) [extracellular space] <=> L-alanyl-D-glutamate(1-) [periplasm]
   Genes: KCNLKOCK_00754 or KCNLKOCK_01313 or KCNLKOCK_03057 or KCNLKOCK_02357

245. 3-hydroxypropionate transport via diffusion (extracellular to periplasm)
   3-hydroxypropionate [extracellular space] <=> 3-hydroxypropionate [periplasm]
   Genes: KCNLKOCK_01313 or KCNLKOCK_02357 or KCNLKOCK_00754 or KCNLKOCK_03057

246. Minocycline transport via diffusion (extracellular to periplasm)
   minocycline zwitterion [extracellular space] <=> minocycline zwitterion [periplasm]
   Genes: KCNLKOCK_01313 or KCNLKOCK_03057 or KCNLKOCK_02357 or KCNLKOCK_00754

247. Doxorubicin transport via diffusion (extracellular to periplasm)
   doxorubicin [extracellular space] <=> doxorubicin [periplasm]
   Genes: KCNLKOCK_02357 or KCNLKOCK_00754 or KCNLKOCK_01313 or KCNLKOCK_03057

248. selenate transport via diffusion (extracellular to periplasm)
   selenate [extracellular space] <=> selenate [periplasm]
   Genes: KCNLKOCK_01313 or KCNLKOCK_02357 or KCNLKOCK_00754 or KCNLKOCK_03057

249. Methanol transport via diffusion (extracellular to periplasm)
   methanol [extracellular space] <=> methanol [periplasm]
   Genes: KCNLKOCK_02357 or KCNLKOCK_01313 or KCNLKOCK_00754 or KCNLKOCK_03057

250. Tetracycline transport via diffusion (extracellular to periplasm)
   tetracycline zwitterion [extracellular space] <=> tetracycline zwitterion [periplasm]
   Genes: KCNLKOCK_02357 or KCNLKOCK_03057 or KCNLKOCK_01313 or KCNLKOCK_00754

251. Chloramphenicol transport via diffusion (extracellular to periplasm)
   chloramphenicol [extracellular space] <=> chloramphenicol [periplasm]
   Genes: KCNLKOCK_00754 or KCNLKOCK_02357 or KCNLKOCK_01313 or KCNLKOCK_03057

252. L-alanyl-L-glutamate transport via diffusion (extracellular to periplasm)
   L-alanyl-L-glutamate(1-) [extracellular space] <=> L-alanyl-L-glutamate(1-) [periplasm]
   Genes: KCNLKOCK_01313 or KCNLKOCK_03057 or KCNLKOCK_02357 or KCNLKOCK_00754

253. selenite transport via diffusion (extracellular to periplasm)
   selenite(2-) [extracellular space] <=> selenite(2-) [periplasm]
   Genes: KCNLKOCK_01313 or KCNLKOCK_02357 or KCNLKOCK_00754 or KCNLKOCK_03057

254. D-tartrate transport via diffusion (extracellular to periplasm)
   D-tartrate(2-) [extracellular space] <=> D-tartrate(2-) [periplasm]
   Genes: KCNLKOCK_01313 or KCNLKOCK_00754 or KCNLKOCK_03057 or KCNLKOCK_02357

255. Biotin transport via diffusion (extracellular to periplasm)
   biotinate [extracellular space] <=> biotinate [periplasm]
   Genes: KCNLKOCK_00754 or KCNLKOCK_01313 or KCNLKOCK_03057 or KCNLKOCK_02357

256. arbutin transport via diffusion (extracellular to periplasm)
   hydroquinone O-beta-D-glucopyranoside [extracellular space] => hydroquinone O-beta-D-glucopyranoside [periplasm]
   Genes: KCNLKOCK_00754 or KCNLKOCK_02357 or KCNLKOCK_01313 or KCNLKOCK_03057

257. pyridoxal transport via diffusion (extracellular)
   pyridoxal [extracellular space] <=> pyridoxal [periplasm]
   Genes: KCNLKOCK_00754 or KCNLKOCK_02357 or KCNLKOCK_01313 or KCNLKOCK_03057

258. pyridoxine transport via diffusion (extracellular)
   pyridoxine [extracellular space] <=> pyridoxine [periplasm]
   Genes: KCNLKOCK_00754 or KCNLKOCK_02357 or KCNLKOCK_01313 or KCNLKOCK_03057

259. D-xylonate transport via diffusion (extracellular)
   D-xylonate [extracellular space] <=> D-xylonate [periplasm]
   Genes: KCNLKOCK_01313 or KCNLKOCK_02357 or KCNLKOCK_00754

260. pyridoxamine transport via diffusion (extracellular)
   pyridoxaminium(1+) [extracellular space] <=> pyridoxaminium(1+) [periplasm]
   Genes: KCNLKOCK_00754 or KCNLKOCK_02357 or KCNLKOCK_01313 or KCNLKOCK_03057

261. Pseudouridine transport via diffusion (extracellular to periplasm)
   pseudouridine [extracellular space] <=> pseudouridine [periplasm]
   Genes: KCNLKOCK_02357 or KCNLKOCK_01313 or KCNLKOCK_00754 or KCNLKOCK_03057

262. chitobiose transport via diffusion (extracellular to periplasm)
   N,N'-diacetylchitobiose [extracellular space] <=> N,N'-diacetylchitobiose [periplasm]
   Genes: KCNLKOCK_00754 or KCNLKOCK_02357 or KCNLKOCK_01313 or KCNLKOCK_03057 or KCNLKOCK_02712

263. D-carnitine transport via diffusion (extracellular to periplasm)
   (S)-carnitine [extracellular space] <=> (S)-carnitine [periplasm]
   Genes: KCNLKOCK_01313 or KCNLKOCK_00754 or KCNLKOCK_03057 or KCNLKOCK_02357

264. Cellobiose transport via diffusion (extracellular to periplasm)
   cellobiose [extracellular space] <=> cellobiose [periplasm]
   Genes: KCNLKOCK_03057 or KCNLKOCK_01313 or KCNLKOCK_02357 or KCNLKOCK_00754

265. uric acid transport
   7H-purine-2,6,8-triol [extracellular space] <=> 7H-purine-2,6,8-triol [periplasm]
   Genes: KCNLKOCK_00754 or KCNLKOCK_03057 or KCNLKOCK_02357 or KCNLKOCK_01313

266. Fluoride transport via diffusion
   fluoride [periplasm] <=> fluoride [extracellular space]
   Genes: KCNLKOCK_03057 or KCNLKOCK_02357 or KCNLKOCK_00754 or KCNLKOCK_01313

267. L cystine transport via diffusion extracellular to periplasm
   L-cystine [extracellular space] <=> L-cystine [periplasm]
   Genes: KCNLKOCK_02357 or KCNLKOCK_03057 or KCNLKOCK_01313 or KCNLKOCK_00754

268. Quinate transport via diffusion (extracellular to periplasm)
   (-)-quinic acid [extracellular space] <=> (-)-quinic acid [periplasm]
   Genes: KCNLKOCK_00754 or KCNLKOCK_01313 or KCNLKOCK_03057 or KCNLKOCK_02357

Subsystem: Transport, Outer Membrane Porin